Recon3D (draeger-lab/ModelPolisher): Linoleate metabolism
Organism: Homo sapiens
9 reactions and 31 genes.

reaction | equation | compartment | EC | gene rule | PMID
RE3259C: Microsomal Epoxide Hydrolase | H2O + 9,10-Epoxyoctadecenoic acid (9(10)-EpOME) ⇌ 9,10-Hydroxyoctadec-12(Z)-Enoate | cytosol | 3.3.2.9 | EPHX2 | 10933884
RE3413C: RE3413 | 4-Hydroxy-2-Nonenal ⇌ 3,4-Epoxynonanal | cytosol | 6.2.1.3 | - | 11408659, 11686005
RE3417C: RE3417 | 1-Hydroperoxy-8-Carboxyoctyl 3,4-Epoxynon-(2E)-Enyl Ether ⇌ 3 H+ + 3,4-Epoxynonanal + Azelaic Acid | cytosol | 1.2.1.3 | - | 11408659, 11686005
RE3420C: RE3420 | 1-Hydroperoxy-8-Carboxyoctyl 3,4-Epoxynon-(2E)-Enyl Ether ⇌ 5 H+ + 4-Oxo-2-Nonenal + Azelaic Acid | cytosol | 1.2.1.3 | - | 11408659, 11686005
RE2346C: RE2346 | 4-Hydroperoxy-2-Nonenal ⇌ H2O + 4-Oxo-2-Nonenal | cytosol | - | - | 11408659, 11686005
HMR_2440: Linoleate 13S-Lipoxygenase | Oxygen + Linoleate → H+ + 13-L-Hydroperoxylinoleic Acid | cytosol | 1.13.11.12, 1.13.11.33 | ALOX15 or ALOX15B | -
RE3411C: RE3411 | H2O + H+ + 13-L-Hydroperoxylinoleic Acid ⇌ 4-Hydroperoxy-2-Nonenal + Nonanoic Acid | cytosol | 6.2.1.3 | - | 11408659, 11686005
HMR_2457: Unspecific Monooxygenase | Oxygen + H+ + NADPH + Linoleate → H2O + NADP+ + (9Z)-12,13-Epoxyoctadecenoic acid (12(13)-EpOME) | cytosol | 1.14.14.1 | CYP3A43 or CYP2D6 or CYP3A5 or CYP2C18 or CYP2E1 or CYP2J2 or CYP19A1 or CYP1B1 or CYP2C9 or CYP2C8 or CYP1A1 or CYP1A2 or CYP4B1 or CYP2U1 or CYP3A4 or CYP3A7 or CYP2C19 or CYP2S1 or CYP4F11 or CYP4Z1 or CYP4F12 or CYP4X1 or CYP4F8 or CYP2B6 or CYP2F1 or CYP2A13 or CYP2A7 or CYP2A6 | -
RE3258C: Microsomal Epoxide Hydrolase | H2O + (9Z)-12,13-Epoxyoctadecenoic acid (12(13)-EpOME) ⇌ 12,13-Hydroxyoctadec-9(Z)-Enoate | cytosol | 3.3.2.9 | EPHX2 | 10933884